Tryptophan metabolism in Bacteroides sp. D20
Subsystem of AGORA 1.03 Bacteroides sp. D20, a genome-scale metabolic model of Bacteroides sp. D20. It holds 10 reactions and 10 genes.

1. anthranilate synthase (ANS), EC 4.1.3.27
   chorismate + L-glutamine => anthranilate + L-glutamate(1-) + H+ + pyruvate  (cytosol)
   Genes: 585543.3.peg.3070 and 585543.3.peg.3071

2. anthranilate phosphoribosyltransferase (ANPRT), EC 2.4.2.18
   anthranilate + 5-Phospho-alpha-D-ribose 1-diphosphate => Diphosphate + N-(5-Phospho-D-ribosyl)anthranilate  (cytosol)
   Genes: 585543.3.peg.3069

3. phosphoribosylanthranilate isomerase (PRAI), EC 5.3.1.24
   N-(5-Phospho-D-ribosyl)anthranilate <=> 1-(2-Carboxyphenylamino)-1-deoxy-D-ribulose 5-phosphate  (cytosol)
   Genes: 585543.3.peg.3067

4. indole-3-glycerol-phosphate synthase (IGPS), EC 4.1.1.48
   1-(2-Carboxyphenylamino)-1-deoxy-D-ribulose 5-phosphate + H+ => C-(3-Indolyl)-glycerol 3-phosphate + CO2 + H2O  (cytosol)
   Genes: 585543.3.peg.3068

5. tryptophan synthase (indoleglycerol phosphate) (TRPS1), EC 4.2.1.20
   C-(3-Indolyl)-glycerol 3-phosphate + L-serine => Glyceraldehyde 3-phosphate + H2O + L-tryptophan  (cytosol)
   Genes: 585543.3.peg.3066 and 585543.3.peg.3072

6. Tryptophanase (L-tryptophan) irreversible (TRPAS2i)
   H2O + L-tryptophan => Indole + Ammonium + pyruvate  (cytosol)
   Genes: 585543.3.peg.907

7. tryptophan synthase (indole) (TRPS2), EC 4.2.1.122, 4.2.1.20
   Indole + L-serine => H2O + L-tryptophan  (cytosol)
   Genes: 585543.3.peg.3066 and 585543.3.peg.3072

8. tryptophan transaminase (TRPTA), EC 2.6.1.27
   2-Oxoglutarate + L-tryptophan <=> L-glutamate(1-) + Indolepyruvate  (cytosol)
   Genes: 585543.3.peg.1853 or 585543.3.peg.2713

9. tryptophan synthase (indoleglycerol phosphate) (TRPS3), EC 4.1.2.8, 4.2.1.20
   C-(3-Indolyl)-glycerol 3-phosphate => Glyceraldehyde 3-phosphate + Indole  (cytosol)
   Genes: 585543.3.peg.3066 and 585543.3.peg.3072

10. anthranilate synthase 2 (ANS2), EC 4.1.3.27
   chorismate + Ammonium => anthranilate + H2O + H+ + pyruvate  (cytosol)
   Genes: 585543.3.peg.3070 and 585543.3.peg.3071